Lactobacillus paracasei strain RI-210 (Tjmoutinho/Lactobacillus): Fructose and mannose metabolism
Organism: Lacticaseibacillus paracasei
8 reactions and 12 genes.
The model file names no subsystems; reactions are grouped by the subsystem or pathway that their identifiers have in BiGG, VMH, KEGG or MetaCyc, so a group may be only a fragment of its pathway.

reaction | equation | compartment | EC | gene rule | PMID
rxn02313_c: rxn02313 | NADPH + H+ + L-Sorbose 1P <-> NADP + Sorbitol 6-phosphate | cytosol | 1.1.1.- | 1597__SBML_DOTjSBML_DOT__peg_._90 | -
rxn03886_c: D-sorbitol-6-phosphate:NAD 2-oxidoreductase | NAD + Sorbitol 6-phosphate <-> NADH + H+ + D-fructose-6-phosphate | cytosol | 1.1.1.140 | 1597__SBML_DOTjSBML_DOT__peg_._101 or 1597__SBML_DOTjSBML_DOT__peg_._101 | -
rxn02262_c: ATP:6-deoxy-L-galactose 1-phosphotransferase | ATP + L-Fucose <-> ADP + H+ + L-Fucose 1-phosphate | cytosol | 2.7.1.52 | 1597__SBML_DOTjSBML_DOT__peg_._1602 | -
rxn00627_c: ATP:D-fructose 1-phosphotransferase | ATP + D-Fructose <-> ADP + H+ + D-fructose-1-phosphate | cytosol | 2.7.1.3 | 1597__SBML_DOTjSBML_DOT__peg_._2845 | -
rxn01492_c: ATP:D-fructose-1-phosphate 6-phosphotransferase | ATP + D-fructose-1-phosphate <-> ADP + H+ + D-fructose-1,6-bisphosphate | cytosol | 2.7.1.56 | ((1597__SBML_DOTjSBML_DOT__peg_._1051 or 1597__SBML_DOTjSBML_DOT__peg_._826) and 1597__SBML_DOTjSBML_DOT__peg_._1602) or 1597__SBML_DOTjSBML_DOT__peg_._838 | -
rxn01870_c: D-Fructose 1-phosphate D-glyceraldehyde-3-phosphate-lyase | D-fructose-1-phosphate <-> Glycerone-phosphate + D-Glyceraldehyde | cytosol | 4.1.2.13 | 1597__SBML_DOTjSBML_DOT__peg_._1041 or 1597__SBML_DOTjSBML_DOT__peg_._15 | -
rxn01621_c: L-Rhamnulose-1-phosphate lactaldehyde-lyase | L-Rhamnulose 1-phosphate <-> Glycerone-phosphate + L-Lactaldehyde | cytosol | 4.1.2.19 | 1597__SBML_DOTjSBML_DOT__peg_._1328 or 1597__SBML_DOTjSBML_DOT__peg_._621 | -
rxn01329_c: D-Mannose 6-phosphate 1,6-phosphomutase | D-mannose-6-phosphate <-> D-Mannose1-phosphate | cytosol | 5.4.2.8 | 1597__SBML_DOTjSBML_DOT__peg_._2488 | -

Genes: 1597__SBML_DOTjSBML_DOT__peg_._1051, 1597__SBML_DOTjSBML_DOT__peg_._826, 1597__SBML_DOTjSBML_DOT__peg_._1602, 1597__SBML_DOTjSBML_DOT__peg_._838, 1597__SBML_DOTjSBML_DOT__peg_._101, 1597__SBML_DOTjSBML_DOT__peg_._90, 1597__SBML_DOTjSBML_DOT__peg_._2845, 1597__SBML_DOTjSBML_DOT__peg_._1041, 1597__SBML_DOTjSBML_DOT__peg_._15, 1597__SBML_DOTjSBML_DOT__peg_._1328, 1597__SBML_DOTjSBML_DOT__peg_._621, 1597__SBML_DOTjSBML_DOT__peg_._2488